Degradation of aromatic compounds - Streptomyces kordofanensis
KEGG pathway skor01220
Organism: Streptomyces kordofanensis (Prokaryotes > Bacteria > Actinomycetota > Streptomyces)
Projected from a reference pathway through KEGG orthologs, so not all of it need apply to this organism.
Only part of this genome's gene assignments is listed here.
Class: Pathway map

Reactions:
  4-Hydroxy-2-oxopentanoate => Pyruvate + Acetaldehyde. Acetaldehyde + Pyruvate <=> 4-Hydroxy-2-oxopentanoate (R00750, EC 4.1.3.39). Catalysed by 4-hydroxy 2-oxovalerate aldolase: dmpG (LUW75_21790).
